A KEGG organism pathway
Organism: Psychrobacter sp. PAMC27889 (Prokaryotes > Bacteria > other Gammaproteobacteria > Psychrobacter)
The steps and any description are KEGG's general ones. This genome's genes are matched to them by orthology.
Only part of this genome's gene assignments is listed here.

[Genes]
- E5677_00310: phospho-N-acetylmuramoyl-pentapeptide-transferase [K01000; EC 2.7.8.13]
- alr (E5677_06045): alanine racemase [K01775; EC 5.1.1.1]
- E5677_02150: D-alanine--D-alanine ligase [K01921; EC 6.3.2.4]
- murF (E5677_00305): UDP-N-acetylmuramoyl-tripeptide--D-alanyl-D-alanine ligase [K01929; EC 6.3.2.10]
- murG (E5677_02140): undecaprenyldiphospho-muramoylpentapeptide beta-N-acetylglucosaminyltransferase [K02563; EC 2.4.1.227]
- E5677_03575: D-alanyl-D-alanine dipeptidase [K08641; EC 3.4.13.22]

The pathway described above: Vancomycin resistance - Psychrobacter sp. PAMC27889
KEGG pathway psyp01502
Class: Human Diseases > Drug resistance: antimicrobial
